Folate biosynthesis in an organism or community that the file does not name
Subsystem of OcolligataOC4 (maureencarey/paradigm), a genome-scale metabolic model of an organism or community that the file does not name. It holds 3 reactions and 1 gene.
The model file names no subsystems; reactions are grouped by the subsystem or pathway that their identifiers have in BiGG, VMH, KEGG or MetaCyc, so a group may be only a fragment of its pathway.

reaction | equation | compartment | EC | gene rule | PMID
DHFOR: Dihydrofolate:NAD+ oxidoreductase | Folate + H+ + Nicotinamide adenine dinucleotide - reduced → 7,8-Dihydrofolate + Nicotinamide adenine dinucleotide | cytoplasm | 1.5.1.3 | M896_130020-t26_1-p1 | -
THFOR1: 5,6,7,8-Tetrahydrofolate:NAD+ oxidoreductase | Folate + 2 H+ + 2 Nicotinamide adenine dinucleotide - reduced → 2 Nicotinamide adenine dinucleotide + 5,6,7,8-Tetrahydrofolate | cytoplasm | 1.5.1.3 | M896_130020-t26_1-p1 | -
THFOR2: 5,6,7,8-Tetrahydrofolate:NADP+ oxidoreductase | Folate + 2 H+ + 2 Nicotinamide adenine dinucleotide phosphate - reduced → 2 Nicotinamide adenine dinucleotide phosphate + 5,6,7,8-Tetrahydrofolate | cytoplasm | 1.5.1.3 | M896_130020-t26_1-p1 | -